Cardiolipin Biosynthesis CL(18:4(6Z,9Z,12Z,15Z)/20:3(11Z,14Z,17Z)/14:0/14:0) (SMP0332539)

Organism: Mus musculus
Category: Metabolite Pathway / Metabolic

Summary
Cardiolipin (CL) is an important component of the inner mitochondrial membrane where it constitutes about 20% of the total lipid composition. It is essential for the optimal function of numerous enzymes that are involved in mitochondrial energy metabolism (Wikipedia). Cardiolipin biosynthesis occurs mainly in the mitochondria, but there also exists an alternative synthesis route for CDP-diacylglycerol that takes place in the endoplasmic reticulum. This second route may supplement this pathway. All membrane-localized enzymes are coloured dark green in the image. First, dihydroxyacetone phosphate (or glycerone phosphate) from glycolysis is used by the cytosolic enzyme glycerol-3-phosphate dehydrogenase [NAD(+)] to synthesize sn-glycerol 3-phosphate. Second, the mitochondrial outer membrane enzyme glycerol-3-phosphate acyltransferase esterifies an acyl-group to the sn-1 position of sn-glycerol 3-phosphate to form 1-acyl-sn-glycerol 3-phosphate (lysophosphatidic acid or LPA). Third, the enzyme 1-acyl-sn-glycerol-3-phosphate acyltransferase converts LPA into phosphatidic acid (PA or 1,2-diacyl-sn-glycerol 3-phosphate) by esterifying an acyl-group to the sn-2 position of the glycerol backbone. PA is then transferred to the inner mitochondrial membrane to continue cardiolipin synthesis. Fourth, magnesium-dependent phosphatidate cytidylyltransferase catalyzes the conversion of PA into CDP-diacylglycerol. Fifth, CDP-diacylglycerol--glycerol-3-phosphate 3-phosphatidyltransferase synthesizes phosphatidylglycerophosphate (PGP). Sixth, phosphatidylglycerophosphatase and protein-tyrosine phosphatase dephosphorylates PGP to form phosphatidylglycerol (PG). Last, cardiolipin synthase catalyzes the synthesis of cardiolipin by transferring a phosphatidyl group from a second CDP-diacylglycerol to PG. It requires a divalent metal cation cofactor.

Reactions among these elements
1. Dihydroxyacetone phosphate + NADH => Glycerol 3-phosphate + NAD; catalyst: Glycerol-3-phosphate dehydrogenase [NAD(+)], cytoplasmic (Gpd1)
2. Stearidonoyl-CoA + Glycerol 3-phosphate => Coenzyme A + LysoPA(18:4(6Z,9Z,12Z,15Z)/0:0); catalyst: Glycerol-3-phosphate acyltransferase (Gpam)

Proteins
Glycerol-3-phosphate dehydrogenase [NAD(+)], cytoplasmic (Gpd1, P13707); Glycerol-3-phosphate dehydrogenase [NAD(+)], cytoplasmic (Gpd1, Q5DTS5); 1-Acyl-sn-glycerol-3-phosphate acyltransferase epsilon (Agpat5, Q9D1E8); 1-acyl-sn-glycerol-3-phosphate acyltransferase epsilon (Agpat5, Q8CGN6); Phosphatidate cytidylyltransferase 2 (Cds2, Q99L43); Phosphatidate cytidylyltransferase 2 (Cds2, Q6NSU1); CDP-diacylglycerol--glycerol-3-phosphate 3-phosphatidyltransferase, mitochondrial (Pgs1, Q8BHF7); CDP-diacylglycerol--glycerol-3-phosphate 3-phosphatidyltransferase, mitochondrial (Pgs1, Q8R4R7); Phosphatidylglycerophosphatase and protein-tyrosine phosphatase 1 (Ptpmt1, Q66GT5); Phosphatidylglycerophosphatase and protein-tyrosine phosphatase 1 (Ptpmt1, Q9D622); Glycerol-3-phosphate acyltransferase; Cardiolipin synthase

Genes in the diagram
Gpam, Crls1

Metabolites
CDP-DG(14:0/14:0); Coenzyme A; Cytidine monophosphate; Cytidine triphosphate; Dihydroxyacetone phosphate; Eicosatrienoyl-CoA; Glycerol 3-phosphate; Hydrogen Ion; LysoPA(18:4(6Z,9Z,12Z,15Z)/0:0); NAD; NADH; PG(16:0/16:0); Phosphate; Pyrophosphate; Stearidonoyl-CoA; Water

References
PMID 3027100, PMID 3755721, PMID 3015943, PMID 1721057, PMID 16682971, PMID 16141072